Butanoate metabolism in Enterococcus faecalis Merz204
Subsystem of AGORA2 Enterococcus faecalis Merz204, a genome-scale metabolic model of Enterococcus faecalis Merz204, version 2.01. It holds 3 reactions and 2 genes.

1. acetolactate decarboxylase, EC 4.1.1.5
   (S)-2-Acetolactate + H+ => (R)-Acetoin + CO2  (cytosol)
   Genes: WU7_RS09480

2. acetoin dehydrogenase complex, EC 2.3.1.190
   (R)-Acetoin + CoA + NAD+ <=> Acetaldehyde + Acetyl-CoA + H+ + NADH  (cytosol)

3. Butyrate kinase, reversible, EC 2.7.2.7
   ATP + Butyrate <=> ADP + Butanoyl phosphate  (cytosol)
   Genes: WU7_RS11375